# Endothelial lipase (gene LIPG, UniProt Q9Y5X9, HMDBP00239, locus 18q21.1); also called EDL, EL, Endothelial cell-derived lipase (part 21 of 28)

Organism: Homo sapiens

## Associated metabolites
TG(18:2(9Z,12Z)/18:4(6Z,9Z,12Z,15Z)/22:4(7Z,10Z,13Z,16Z)); TG(18:2(9Z,12Z)/18:4(6Z,9Z,12Z,15Z)/22:5(4Z,7Z,10Z,13Z,16Z)); TG(18:2(9Z,12Z)/18:4(6Z,9Z,12Z,15Z)/18:3(9Z,12Z,15Z)); TG(18:2(9Z,12Z)/18:4(6Z,9Z,12Z,15Z)/18:4(6Z,9Z,12Z,15Z)); TG(18:2(9Z,12Z)/18:4(6Z,9Z,12Z,15Z)/20:4(8Z,11Z,14Z,17Z)); TG(18:2(9Z,12Z)/18:4(6Z,9Z,12Z,15Z)/20:5(5Z,8Z,11Z,14Z,17Z)); TG(18:2(9Z,12Z)/18:4(6Z,9Z,12Z,15Z)/22:5(7Z,10Z,13Z,16Z,19Z)); TG(18:2(9Z,12Z)/18:4(6Z,9Z,12Z,15Z)/22:6(4Z,7Z,10Z,13Z,16Z,19Z)); TG(18:2(9Z,12Z)/18:4(6Z,9Z,12Z,15Z)/O-18:0); TG(18:2(9Z,12Z)/20:4(8Z,11Z,14Z,17Z)/18:2(9Z,12Z)); TG(18:2(9Z,12Z)/20:4(8Z,11Z,14Z,17Z)/18:3(6Z,9Z,12Z)); TG(18:2(9Z,12Z)/20:4(8Z,11Z,14Z,17Z)/20:2n6); TG(18:2(9Z,12Z)/20:4(8Z,11Z,14Z,17Z)/20:3n6); TG(18:2(9Z,12Z)/20:4(8Z,11Z,14Z,17Z)/20:4(5Z,8Z,11Z,14Z)); TG(18:2(9Z,12Z)/20:4(8Z,11Z,14Z,17Z)/22:2(13Z,16Z)); TG(18:2(9Z,12Z)/20:4(8Z,11Z,14Z,17Z)/22:4(7Z,10Z,13Z,16Z)); TG(18:2(9Z,12Z)/20:4(8Z,11Z,14Z,17Z)/22:5(4Z,7Z,10Z,13Z,16Z)); TG(18:2(9Z,12Z)/20:4(8Z,11Z,14Z,17Z)/18:3(9Z,12Z,15Z)); TG(18:2(9Z,12Z)/20:4(8Z,11Z,14Z,17Z)/18:4(6Z,9Z,12Z,15Z)); TG(18:2(9Z,12Z)/20:4(8Z,11Z,14Z,17Z)/20:4(8Z,11Z,14Z,17Z)); TG(18:2(9Z,12Z)/20:4(8Z,11Z,14Z,17Z)/20:5(5Z,8Z,11Z,14Z,17Z)); TG(18:2(9Z,12Z)/20:4(8Z,11Z,14Z,17Z)/22:5(7Z,10Z,13Z,16Z,19Z)); TG(18:2(9Z,12Z)/20:4(8Z,11Z,14Z,17Z)/22:6(4Z,7Z,10Z,13Z,16Z,19Z)); TG(18:2(9Z,12Z)/20:4(8Z,11Z,14Z,17Z)/O-18:0); TG(18:2(9Z,12Z)/20:5(5Z,8Z,11Z,14Z,17Z)/18:2(9Z,12Z)); TG(18:2(9Z,12Z)/20:5(5Z,8Z,11Z,14Z,17Z)/18:3(6Z,9Z,12Z)); TG(18:2(9Z,12Z)/20:5(5Z,8Z,11Z,14Z,17Z)/20:2n6); TG(18:2(9Z,12Z)/20:5(5Z,8Z,11Z,14Z,17Z)/20:3n6); TG(18:2(9Z,12Z)/20:5(5Z,8Z,11Z,14Z,17Z)/20:4(5Z,8Z,11Z,14Z)); TG(18:2(9Z,12Z)/20:5(5Z,8Z,11Z,14Z,17Z)/22:2(13Z,16Z)); TG(18:2(9Z,12Z)/20:5(5Z,8Z,11Z,14Z,17Z)/22:4(7Z,10Z,13Z,16Z)); TG(18:2(9Z,12Z)/20:5(5Z,8Z,11Z,14Z,17Z)/22:5(4Z,7Z,10Z,13Z,16Z)); TG(18:2(9Z,12Z)/20:5(5Z,8Z,11Z,14Z,17Z)/18:3(9Z,12Z,15Z)); TG(18:2(9Z,12Z)/20:5(5Z,8Z,11Z,14Z,17Z)/18:4(6Z,9Z,12Z,15Z)); TG(18:2(9Z,12Z)/20:5(5Z,8Z,11Z,14Z,17Z)/20:4(8Z,11Z,14Z,17Z)); TG(18:2(9Z,12Z)/20:5(5Z,8Z,11Z,14Z,17Z)/20:5(5Z,8Z,11Z,14Z,17Z)); TG(18:2(9Z,12Z)/20:5(5Z,8Z,11Z,14Z,17Z)/22:5(7Z,10Z,13Z,16Z,19Z)); TG(18:2(9Z,12Z)/20:5(5Z,8Z,11Z,14Z,17Z)/22:6(4Z,7Z,10Z,13Z,16Z,19Z)); TG(18:2(9Z,12Z)/20:5(5Z,8Z,11Z,14Z,17Z)/O-18:0); TG(18:2(9Z,12Z)/22:5(7Z,10Z,13Z,16Z,19Z)/18:2(9Z,12Z)); TG(18:2(9Z,12Z)/22:5(7Z,10Z,13Z,16Z,19Z)/18:3(6Z,9Z,12Z)); TG(18:2(9Z,12Z)/22:5(7Z,10Z,13Z,16Z,19Z)/20:2n6); TG(18:2(9Z,12Z)/22:5(7Z,10Z,13Z,16Z,19Z)/20:3n6); TG(18:2(9Z,12Z)/22:5(7Z,10Z,13Z,16Z,19Z)/20:4(5Z,8Z,11Z,14Z)); TG(18:2(9Z,12Z)/22:5(7Z,10Z,13Z,16Z,19Z)/22:2(13Z,16Z)); TG(18:2(9Z,12Z)/22:5(7Z,10Z,13Z,16Z,19Z)/22:4(7Z,10Z,13Z,16Z)); TG(18:2(9Z,12Z)/22:5(7Z,10Z,13Z,16Z,19Z)/22:5(4Z,7Z,10Z,13Z,16Z)); TG(18:2(9Z,12Z)/22:5(7Z,10Z,13Z,16Z,19Z)/18:3(9Z,12Z,15Z)); TG(18:2(9Z,12Z)/22:5(7Z,10Z,13Z,16Z,19Z)/18:4(6Z,9Z,12Z,15Z)); TG(18:2(9Z,12Z)/22:5(7Z,10Z,13Z,16Z,19Z)/20:4(8Z,11Z,14Z,17Z)); TG(18:2(9Z,12Z)/22:5(7Z,10Z,13Z,16Z,19Z)/20:5(5Z,8Z,11Z,14Z,17Z)); TG(18:2(9Z,12Z)/22:5(7Z,10Z,13Z,16Z,19Z)/22:5(7Z,10Z,13Z,16Z,19Z)); TG(18:2(9Z,12Z)/22:5(7Z,10Z,13Z,16Z,19Z)/22:6(4Z,7Z,10Z,13Z,16Z,19Z)); TG(18:2(9Z,12Z)/22:5(7Z,10Z,13Z,16Z,19Z)/O-18:0); TG(18:2(9Z,12Z)/22:6(4Z,7Z,10Z,13Z,16Z,19Z)/18:2(9Z,12Z)); TG(18:2(9Z,12Z)/22:6(4Z,7Z,10Z,13Z,16Z,19Z)/18:3(6Z,9Z,12Z)); TG(18:2(9Z,12Z)/22:6(4Z,7Z,10Z,13Z,16Z,19Z)/20:2n6); TG(18:2(9Z,12Z)/22:6(4Z,7Z,10Z,13Z,16Z,19Z)/20:3n6); TG(18:2(9Z,12Z)/22:6(4Z,7Z,10Z,13Z,16Z,19Z)/20:4(5Z,8Z,11Z,14Z)); TG(18:2(9Z,12Z)/22:6(4Z,7Z,10Z,13Z,16Z,19Z)/22:2(13Z,16Z)); TG(18:2(9Z,12Z)/22:6(4Z,7Z,10Z,13Z,16Z,19Z)/22:4(7Z,10Z,13Z,16Z)); TG(18:2(9Z,12Z)/22:6(4Z,7Z,10Z,13Z,16Z,19Z)/22:5(4Z,7Z,10Z,13Z,16Z)); TG(18:2(9Z,12Z)/22:6(4Z,7Z,10Z,13Z,16Z,19Z)/18:3(9Z,12Z,15Z)); TG(18:2(9Z,12Z)/22:6(4Z,7Z,10Z,13Z,16Z,19Z)/18:4(6Z,9Z,12Z,15Z)); TG(18:2(9Z,12Z)/22:6(4Z,7Z,10Z,13Z,16Z,19Z)/20:4(8Z,11Z,14Z,17Z)); TG(18:2(9Z,12Z)/22:6(4Z,7Z,10Z,13Z,16Z,19Z)/20:5(5Z,8Z,11Z,14Z,17Z)); TG(18:2(9Z,12Z)/22:6(4Z,7Z,10Z,13Z,16Z,19Z)/22:5(7Z,10Z,13Z,16Z,19Z)); TG(18:2(9Z,12Z)/22:6(4Z,7Z,10Z,13Z,16Z,19Z)/22:6(4Z,7Z,10Z,13Z,16Z,19Z)); TG(18:2(9Z,12Z)/22:6(4Z,7Z,10Z,13Z,16Z,19Z)/O-18:0); TG(18:2(9Z,12Z)/O-18:0/18:2(9Z,12Z)); TG(18:2(9Z,12Z)/O-18:0/18:3(6Z,9Z,12Z)); TG(18:2(9Z,12Z)/O-18:0/20:2n6); TG(18:2(9Z,12Z)/O-18:0/20:3n6); TG(18:2(9Z,12Z)/O-18:0/20:4(5Z,8Z,11Z,14Z)); TG(18:2(9Z,12Z)/O-18:0/22:2(13Z,16Z)); TG(18:2(9Z,12Z)/O-18:0/22:4(7Z,10Z,13Z,16Z)); TG(18:2(9Z,12Z)/O-18:0/22:5(4Z,7Z,10Z,13Z,16Z)); TG(18:2(9Z,12Z)/O-18:0/18:3(9Z,12Z,15Z)); TG(18:2(9Z,12Z)/O-18:0/18:4(6Z,9Z,12Z,15Z)); TG(18:2(9Z,12Z)/O-18:0/20:4(8Z,11Z,14Z,17Z)); TG(18:2(9Z,12Z)/O-18:0/20:5(5Z,8Z,11Z,14Z,17Z)); TG(18:2(9Z,12Z)/O-18:0/22:5(7Z,10Z,13Z,16Z,19Z)); TG(18:2(9Z,12Z)/O-18:0/22:6(4Z,7Z,10Z,13Z,16Z,19Z)); TG(18:3(6Z,9Z,12Z)/14:0/18:3(6Z,9Z,12Z)); TG(18:3(6Z,9Z,12Z)/14:0/20:2n6); TG(18:3(6Z,9Z,12Z)/14:0/20:3n6); TG(18:3(6Z,9Z,12Z)/14:0/20:4(5Z,8Z,11Z,14Z)); TG(18:3(6Z,9Z,12Z)/14:0/22:2(13Z,16Z)); TG(18:3(6Z,9Z,12Z)/14:0/22:4(7Z,10Z,13Z,16Z)); TG(18:3(6Z,9Z,12Z)/14:0/22:5(4Z,7Z,10Z,13Z,16Z)); TG(18:3(6Z,9Z,12Z)/14:0/18:3(9Z,12Z,15Z)); TG(18:3(6Z,9Z,12Z)/14:0/18:4(6Z,9Z,12Z,15Z)); TG(18:3(6Z,9Z,12Z)/14:0/20:4(8Z,11Z,14Z,17Z)); TG(18:3(6Z,9Z,12Z)/14:0/20:5(5Z,8Z,11Z,14Z,17Z)); TG(18:3(6Z,9Z,12Z)/14:0/22:5(7Z,10Z,13Z,16Z,19Z)); TG(18:3(6Z,9Z,12Z)/14:0/22:6(4Z,7Z,10Z,13Z,16Z,19Z)); TG(18:3(6Z,9Z,12Z)/14:0/O-18:0); TG(18:3(6Z,9Z,12Z)/15:0/18:3(6Z,9Z,12Z)); TG(18:3(6Z,9Z,12Z)/15:0/20:2n6); TG(18:3(6Z,9Z,12Z)/15:0/20:3n6); TG(18:3(6Z,9Z,12Z)/15:0/20:4(5Z,8Z,11Z,14Z)); TG(18:3(6Z,9Z,12Z)/15:0/22:2(13Z,16Z)); TG(18:3(6Z,9Z,12Z)/15:0/22:4(7Z,10Z,13Z,16Z)); TG(18:3(6Z,9Z,12Z)/15:0/22:5(4Z,7Z,10Z,13Z,16Z)); TG(18:3(6Z,9Z,12Z)/15:0/18:3(9Z,12Z,15Z)); TG(18:3(6Z,9Z,12Z)/15:0/18:4(6Z,9Z,12Z,15Z)); TG(18:3(6Z,9Z,12Z)/15:0/20:4(8Z,11Z,14Z,17Z)); TG(18:3(6Z,9Z,12Z)/15:0/20:5(5Z,8Z,11Z,14Z,17Z)); TG(18:3(6Z,9Z,12Z)/15:0/22:5(7Z,10Z,13Z,16Z,19Z)); TG(18:3(6Z,9Z,12Z)/15:0/22:6(4Z,7Z,10Z,13Z,16Z,19Z)); TG(18:3(6Z,9Z,12Z)/15:0/O-18:0); TG(18:3(6Z,9Z,12Z)/16:0/18:3(6Z,9Z,12Z)); TG(18:3(6Z,9Z,12Z)/16:0/20:2n6); TG(18:3(6Z,9Z,12Z)/16:0/20:3n6); TG(18:3(6Z,9Z,12Z)/16:0/20:4(5Z,8Z,11Z,14Z)); TG(18:3(6Z,9Z,12Z)/16:0/22:2(13Z,16Z)); TG(18:3(6Z,9Z,12Z)/16:0/22:4(7Z,10Z,13Z,16Z)); TG(18:3(6Z,9Z,12Z)/16:0/22:5(4Z,7Z,10Z,13Z,16Z)); TG(18:3(6Z,9Z,12Z)/16:0/18:3(9Z,12Z,15Z)); TG(18:3(6Z,9Z,12Z)/16:0/18:4(6Z,9Z,12Z,15Z)); TG(18:3(6Z,9Z,12Z)/16:0/20:4(8Z,11Z,14Z,17Z)); TG(18:3(6Z,9Z,12Z)/16:0/20:5(5Z,8Z,11Z,14Z,17Z)); TG(18:3(6Z,9Z,12Z)/16:0/22:5(7Z,10Z,13Z,16Z,19Z)); TG(18:3(6Z,9Z,12Z)/16:0/22:6(4Z,7Z,10Z,13Z,16Z,19Z)); TG(18:3(6Z,9Z,12Z)/16:0/O-18:0); TG(18:3(6Z,9Z,12Z)/18:0/18:3(6Z,9Z,12Z)); TG(18:3(6Z,9Z,12Z)/18:0/20:2n6); TG(18:3(6Z,9Z,12Z)/18:0/20:3n6); TG(18:3(6Z,9Z,12Z)/18:0/20:4(5Z,8Z,11Z,14Z)); TG(18:3(6Z,9Z,12Z)/18:0/22:2(13Z,16Z)); TG(18:3(6Z,9Z,12Z)/18:0/22:4(7Z,10Z,13Z,16Z)); TG(18:3(6Z,9Z,12Z)/18:0/22:5(4Z,7Z,10Z,13Z,16Z)); TG(18:3(6Z,9Z,12Z)/18:0/18:3(9Z,12Z,15Z)); TG(18:3(6Z,9Z,12Z)/18:0/18:4(6Z,9Z,12Z,15Z)); TG(18:3(6Z,9Z,12Z)/18:0/20:4(8Z,11Z,14Z,17Z)); TG(18:3(6Z,9Z,12Z)/18:0/20:5(5Z,8Z,11Z,14Z,17Z)); TG(18:3(6Z,9Z,12Z)/18:0/22:5(7Z,10Z,13Z,16Z,19Z)); TG(18:3(6Z,9Z,12Z)/18:0/22:6(4Z,7Z,10Z,13Z,16Z,19Z)); TG(18:3(6Z,9Z,12Z)/18:0/O-18:0); TG(18:3(6Z,9Z,12Z)/20:0/18:3(6Z,9Z,12Z)); TG(18:3(6Z,9Z,12Z)/20:0/20:2n6); TG(18:3(6Z,9Z,12Z)/20:0/20:3n6); TG(18:3(6Z,9Z,12Z)/20:0/20:4(5Z,8Z,11Z,14Z)); TG(18:3(6Z,9Z,12Z)/20:0/22:2(13Z,16Z)); TG(18:3(6Z,9Z,12Z)/20:0/22:4(7Z,10Z,13Z,16Z)); TG(18:3(6Z,9Z,12Z)/20:0/22:5(4Z,7Z,10Z,13Z,16Z)); TG(18:3(6Z,9Z,12Z)/20:0/18:3(9Z,12Z,15Z)); TG(18:3(6Z,9Z,12Z)/20:0/18:4(6Z,9Z,12Z,15Z)); TG(18:3(6Z,9Z,12Z)/20:0/20:4(8Z,11Z,14Z,17Z)); TG(18:3(6Z,9Z,12Z)/20:0/20:5(5Z,8Z,11Z,14Z,17Z)); TG(18:3(6Z,9Z,12Z)/20:0/22:5(7Z,10Z,13Z,16Z,19Z)); TG(18:3(6Z,9Z,12Z)/20:0/22:6(4Z,7Z,10Z,13Z,16Z,19Z)); TG(18:3(6Z,9Z,12Z)/20:0/O-18:0); TG(18:3(6Z,9Z,12Z)/22:0/18:3(6Z,9Z,12Z)); TG(18:3(6Z,9Z,12Z)/22:0/20:2n6); TG(18:3(6Z,9Z,12Z)/22:0/20:3n6); TG(18:3(6Z,9Z,12Z)/22:0/20:4(5Z,8Z,11Z,14Z)); TG(18:3(6Z,9Z,12Z)/22:0/22:2(13Z,16Z)); TG(18:3(6Z,9Z,12Z)/22:0/22:4(7Z,10Z,13Z,16Z)); TG(18:3(6Z,9Z,12Z)/22:0/22:5(4Z,7Z,10Z,13Z,16Z)); TG(18:3(6Z,9Z,12Z)/22:0/18:3(9Z,12Z,15Z)); TG(18:3(6Z,9Z,12Z)/22:0/18:4(6Z,9Z,12Z,15Z)); TG(18:3(6Z,9Z,12Z)/22:0/20:4(8Z,11Z,14Z,17Z)); TG(18:3(6Z,9Z,12Z)/22:0/20:5(5Z,8Z,11Z,14Z,17Z)); TG(18:3(6Z,9Z,12Z)/22:0/22:5(7Z,10Z,13Z,16Z,19Z)); TG(18:3(6Z,9Z,12Z)/22:0/22:6(4Z,7Z,10Z,13Z,16Z,19Z)); TG(18:3(6Z,9Z,12Z)/22:0/O-18:0); TG(18:3(6Z,9Z,12Z)/24:0/18:3(6Z,9Z,12Z)); TG(18:3(6Z,9Z,12Z)/24:0/20:2n6); TG(18:3(6Z,9Z,12Z)/24:0/20:3n6); TG(18:3(6Z,9Z,12Z)/24:0/20:4(5Z,8Z,11Z,14Z)); TG(18:3(6Z,9Z,12Z)/24:0/22:2(13Z,16Z)); TG(18:3(6Z,9Z,12Z)/24:0/22:4(7Z,10Z,13Z,16Z)); TG(18:3(6Z,9Z,12Z)/24:0/22:5(4Z,7Z,10Z,13Z,16Z)); TG(18:3(6Z,9Z,12Z)/24:0/18:3(9Z,12Z,15Z)); TG(18:3(6Z,9Z,12Z)/24:0/18:4(6Z,9Z,12Z,15Z)); TG(18:3(6Z,9Z,12Z)/24:0/20:4(8Z,11Z,14Z,17Z)); TG(18:3(6Z,9Z,12Z)/24:0/20:5(5Z,8Z,11Z,14Z,17Z)); TG(18:3(6Z,9Z,12Z)/24:0/22:5(7Z,10Z,13Z,16Z,19Z)); TG(18:3(6Z,9Z,12Z)/24:0/22:6(4Z,7Z,10Z,13Z,16Z,19Z)); TG(18:3(6Z,9Z,12Z)/24:0/O-18:0); TG(18:3(6Z,9Z,12Z)/14:1(9Z)/18:3(6Z,9Z,12Z)); TG(18:3(6Z,9Z,12Z)/14:1(9Z)/20:2n6); TG(18:3(6Z,9Z,12Z)/14:1(9Z)/20:3n6); TG(18:3(6Z,9Z,12Z)/14:1(9Z)/20:4(5Z,8Z,11Z,14Z)); TG(18:3(6Z,9Z,12Z)/14:1(9Z)/22:2(13Z,16Z)); TG(18:3(6Z,9Z,12Z)/14:1(9Z)/22:4(7Z,10Z,13Z,16Z)); TG(18:3(6Z,9Z,12Z)/14:1(9Z)/22:5(4Z,7Z,10Z,13Z,16Z)); TG(18:3(6Z,9Z,12Z)/14:1(9Z)/18:3(9Z,12Z,15Z)); TG(18:3(6Z,9Z,12Z)/14:1(9Z)/18:4(6Z,9Z,12Z,15Z)); TG(18:3(6Z,9Z,12Z)/14:1(9Z)/20:4(8Z,11Z,14Z,17Z)); TG(18:3(6Z,9Z,12Z)/14:1(9Z)/20:5(5Z,8Z,11Z,14Z,17Z)); TG(18:3(6Z,9Z,12Z)/14:1(9Z)/22:5(7Z,10Z,13Z,16Z,19Z)); TG(18:3(6Z,9Z,12Z)/14:1(9Z)/22:6(4Z,7Z,10Z,13Z,16Z,19Z)); TG(18:3(6Z,9Z,12Z)/14:1(9Z)/O-18:0); TG(18:3(6Z,9Z,12Z)/16:1(9Z)/18:3(6Z,9Z,12Z)); TG(18:3(6Z,9Z,12Z)/16:1(9Z)/20:2n6); TG(18:3(6Z,9Z,12Z)/16:1(9Z)/20:3n6); TG(18:3(6Z,9Z,12Z)/16:1(9Z)/20:4(5Z,8Z,11Z,14Z)); TG(18:3(6Z,9Z,12Z)/16:1(9Z)/22:2(13Z,16Z)); TG(18:3(6Z,9Z,12Z)/16:1(9Z)/22:4(7Z,10Z,13Z,16Z)); TG(18:3(6Z,9Z,12Z)/16:1(9Z)/22:5(4Z,7Z,10Z,13Z,16Z)); TG(18:3(6Z,9Z,12Z)/16:1(9Z)/18:3(9Z,12Z,15Z)); TG(18:3(6Z,9Z,12Z)/16:1(9Z)/18:4(6Z,9Z,12Z,15Z)); TG(18:3(6Z,9Z,12Z)/16:1(9Z)/20:4(8Z,11Z,14Z,17Z)); TG(18:3(6Z,9Z,12Z)/16:1(9Z)/20:5(5Z,8Z,11Z,14Z,17Z)); TG(18:3(6Z,9Z,12Z)/16:1(9Z)/22:5(7Z,10Z,13Z,16Z,19Z)); TG(18:3(6Z,9Z,12Z)/16:1(9Z)/22:6(4Z,7Z,10Z,13Z,16Z,19Z)); TG(18:3(6Z,9Z,12Z)/16:1(9Z)/O-18:0); TG(18:3(6Z,9Z,12Z)/18:1(11Z)/18:3(6Z,9Z,12Z)); TG(18:3(6Z,9Z,12Z)/18:1(11Z)/20:2n6); TG(18:3(6Z,9Z,12Z)/18:1(11Z)/20:3n6); TG(18:3(6Z,9Z,12Z)/18:1(11Z)/20:4(5Z,8Z,11Z,14Z)); TG(18:3(6Z,9Z,12Z)/18:1(11Z)/22:2(13Z,16Z)); TG(18:3(6Z,9Z,12Z)/18:1(11Z)/22:4(7Z,10Z,13Z,16Z)); TG(18:3(6Z,9Z,12Z)/18:1(11Z)/22:5(4Z,7Z,10Z,13Z,16Z)); TG(18:3(6Z,9Z,12Z)/18:1(11Z)/18:3(9Z,12Z,15Z)); TG(18:3(6Z,9Z,12Z)/18:1(11Z)/18:4(6Z,9Z,12Z,15Z)); TG(18:3(6Z,9Z,12Z)/18:1(11Z)/20:4(8Z,11Z,14Z,17Z)); TG(18:3(6Z,9Z,12Z)/18:1(11Z)/20:5(5Z,8Z,11Z,14Z,17Z)); TG(18:3(6Z,9Z,12Z)/18:1(11Z)/22:5(7Z,10Z,13Z,16Z,19Z)); TG(18:3(6Z,9Z,12Z)/18:1(11Z)/22:6(4Z,7Z,10Z,13Z,16Z,19Z)); TG(18:3(6Z,9Z,12Z)/18:1(11Z)/O-18:0); TG(18:3(6Z,9Z,12Z)/18:1(9Z)/18:3(6Z,9Z,12Z)); TG(18:3(6Z,9Z,12Z)/18:1(9Z)/20:2n6); TG(18:3(6Z,9Z,12Z)/18:1(9Z)/20:3n6); TG(18:3(6Z,9Z,12Z)/18:1(9Z)/20:4(5Z,8Z,11Z,14Z)); TG(18:3(6Z,9Z,12Z)/18:1(9Z)/22:2(13Z,16Z)); TG(18:3(6Z,9Z,12Z)/18:1(9Z)/22:4(7Z,10Z,13Z,16Z)); TG(18:3(6Z,9Z,12Z)/18:1(9Z)/22:5(4Z,7Z,10Z,13Z,16Z)); TG(18:3(6Z,9Z,12Z)/18:1(9Z)/18:3(9Z,12Z,15Z)); TG(18:3(6Z,9Z,12Z)/18:1(9Z)/18:4(6Z,9Z,12Z,15Z)); TG(18:3(6Z,9Z,12Z)/18:1(9Z)/20:4(8Z,11Z,14Z,17Z)); TG(18:3(6Z,9Z,12Z)/18:1(9Z)/20:5(5Z,8Z,11Z,14Z,17Z)); TG(18:3(6Z,9Z,12Z)/18:1(9Z)/22:5(7Z,10Z,13Z,16Z,19Z)); TG(18:3(6Z,9Z,12Z)/18:1(9Z)/22:6(4Z,7Z,10Z,13Z,16Z,19Z)); TG(18:3(6Z,9Z,12Z)/18:1(9Z)/O-18:0); TG(18:3(6Z,9Z,12Z)/20:1(11Z)/18:3(6Z,9Z,12Z)); TG(18:3(6Z,9Z,12Z)/20:1(11Z)/20:2n6); TG(18:3(6Z,9Z,12Z)/20:1(11Z)/20:3n6); TG(18:3(6Z,9Z,12Z)/20:1(11Z)/20:4(5Z,8Z,11Z,14Z)); TG(18:3(6Z,9Z,12Z)/20:1(11Z)/22:2(13Z,16Z)); TG(18:3(6Z,9Z,12Z)/20:1(11Z)/22:4(7Z,10Z,13Z,16Z)); TG(18:3(6Z,9Z,12Z)/20:1(11Z)/22:5(4Z,7Z,10Z,13Z,16Z)); TG(18:3(6Z,9Z,12Z)/20:1(11Z)/18:3(9Z,12Z,15Z)); TG(18:3(6Z,9Z,12Z)/20:1(11Z)/18:4(6Z,9Z,12Z,15Z)); TG(18:3(6Z,9Z,12Z)/20:1(11Z)/20:4(8Z,11Z,14Z,17Z)); TG(18:3(6Z,9Z,12Z)/20:1(11Z)/20:5(5Z,8Z,11Z,14Z,17Z)); TG(18:3(6Z,9Z,12Z)/20:1(11Z)/22:5(7Z,10Z,13Z,16Z,19Z)); TG(18:3(6Z,9Z,12Z)/20:1(11Z)/22:6(4Z,7Z,10Z,13Z,16Z,19Z)); TG(18:3(6Z,9Z,12Z)/20:1(11Z)/O-18:0); TG(18:3(6Z,9Z,12Z)/20:3(5Z,8Z,11Z)/18:3(6Z,9Z,12Z)); TG(18:3(6Z,9Z,12Z)/20:3(5Z,8Z,11Z)/20:2n6); TG(18:3(6Z,9Z,12Z)/20:3(5Z,8Z,11Z)/20:3n6); TG(18:3(6Z,9Z,12Z)/20:3(5Z,8Z,11Z)/20:4(5Z,8Z,11Z,14Z)); TG(18:3(6Z,9Z,12Z)/20:3(5Z,8Z,11Z)/22:2(13Z,16Z)); TG(18:3(6Z,9Z,12Z)/20:3(5Z,8Z,11Z)/22:4(7Z,10Z,13Z,16Z)); TG(18:3(6Z,9Z,12Z)/20:3(5Z,8Z,11Z)/22:5(4Z,7Z,10Z,13Z,16Z)); TG(18:3(6Z,9Z,12Z)/20:3(5Z,8Z,11Z)/18:3(9Z,12Z,15Z)); TG(18:3(6Z,9Z,12Z)/20:3(5Z,8Z,11Z)/18:4(6Z,9Z,12Z,15Z)); TG(18:3(6Z,9Z,12Z)/20:3(5Z,8Z,11Z)/20:4(8Z,11Z,14Z,17Z)); TG(18:3(6Z,9Z,12Z)/20:3(5Z,8Z,11Z)/20:5(5Z,8Z,11Z,14Z,17Z)); TG(18:3(6Z,9Z,12Z)/20:3(5Z,8Z,11Z)/22:5(7Z,10Z,13Z,16Z,19Z)); TG(18:3(6Z,9Z,12Z)/20:3(5Z,8Z,11Z)/22:6(4Z,7Z,10Z,13Z,16Z,19Z)); TG(18:3(6Z,9Z,12Z)/20:3(5Z,8Z,11Z)/O-18:0); TG(18:3(6Z,9Z,12Z)/22:1(13Z)/18:3(6Z,9Z,12Z)); TG(18:3(6Z,9Z,12Z)/22:1(13Z)/20:2n6); TG(18:3(6Z,9Z,12Z)/22:1(13Z)/20:3n6); TG(18:3(6Z,9Z,12Z)/22:1(13Z)/20:4(5Z,8Z,11Z,14Z)); TG(18:3(6Z,9Z,12Z)/22:1(13Z)/22:2(13Z,16Z)); TG(18:3(6Z,9Z,12Z)/22:1(13Z)/22:4(7Z,10Z,13Z,16Z)); TG(18:3(6Z,9Z,12Z)/22:1(13Z)/22:5(4Z,7Z,10Z,13Z,16Z)); TG(18:3(6Z,9Z,12Z)/22:1(13Z)/18:3(9Z,12Z,15Z)); TG(18:3(6Z,9Z,12Z)/22:1(13Z)/18:4(6Z,9Z,12Z,15Z)); TG(18:3(6Z,9Z,12Z)/22:1(13Z)/20:4(8Z,11Z,14Z,17Z)); TG(18:3(6Z,9Z,12Z)/22:1(13Z)/20:5(5Z,8Z,11Z,14Z,17Z)); TG(18:3(6Z,9Z,12Z)/22:1(13Z)/22:5(7Z,10Z,13Z,16Z,19Z)); TG(18:3(6Z,9Z,12Z)/22:1(13Z)/22:6(4Z,7Z,10Z,13Z,16Z,19Z)); TG(18:3(6Z,9Z,12Z)/22:1(13Z)/O-18:0); TG(18:3(6Z,9Z,12Z)/24:1(15Z)/18:3(6Z,9Z,12Z)); TG(18:3(6Z,9Z,12Z)/24:1(15Z)/20:2n6); TG(18:3(6Z,9Z,12Z)/24:1(15Z)/20:3n6); TG(18:3(6Z,9Z,12Z)/24:1(15Z)/20:4(5Z,8Z,11Z,14Z)); TG(18:3(6Z,9Z,12Z)/24:1(15Z)/22:2(13Z,16Z)); TG(18:3(6Z,9Z,12Z)/24:1(15Z)/22:4(7Z,10Z,13Z,16Z)); TG(18:3(6Z,9Z,12Z)/24:1(15Z)/22:5(4Z,7Z,10Z,13Z,16Z)); TG(18:3(6Z,9Z,12Z)/24:1(15Z)/18:3(9Z,12Z,15Z)); TG(18:3(6Z,9Z,12Z)/24:1(15Z)/18:4(6Z,9Z,12Z,15Z)); TG(18:3(6Z,9Z,12Z)/24:1(15Z)/20:4(8Z,11Z,14Z,17Z)); TG(18:3(6Z,9Z,12Z)/24:1(15Z)/20:5(5Z,8Z,11Z,14Z,17Z)); TG(18:3(6Z,9Z,12Z)/24:1(15Z)/22:5(7Z,10Z,13Z,16Z,19Z)); TG(18:3(6Z,9Z,12Z)/24:1(15Z)/22:6(4Z,7Z,10Z,13Z,16Z,19Z)); TG(18:3(6Z,9Z,12Z)/24:1(15Z)/O-18:0); TG(18:3(6Z,9Z,12Z)/18:2(9Z,12Z)/18:3(6Z,9Z,12Z)); TG(18:3(6Z,9Z,12Z)/18:2(9Z,12Z)/20:2n6); TG(18:3(6Z,9Z,12Z)/18:2(9Z,12Z)/20:3n6); TG(18:3(6Z,9Z,12Z)/18:2(9Z,12Z)/20:4(5Z,8Z,11Z,14Z)); TG(18:3(6Z,9Z,12Z)/18:2(9Z,12Z)/22:2(13Z,16Z)); TG(18:3(6Z,9Z,12Z)/18:2(9Z,12Z)/22:4(7Z,10Z,13Z,16Z)); TG(18:3(6Z,9Z,12Z)/18:2(9Z,12Z)/22:5(4Z,7Z,10Z,13Z,16Z)); TG(18:3(6Z,9Z,12Z)/18:2(9Z,12Z)/18:3(9Z,12Z,15Z)); TG(18:3(6Z,9Z,12Z)/18:2(9Z,12Z)/18:4(6Z,9Z,12Z,15Z)); TG(18:3(6Z,9Z,12Z)/18:2(9Z,12Z)/20:4(8Z,11Z,14Z,17Z)); TG(18:3(6Z,9Z,12Z)/18:2(9Z,12Z)/20:5(5Z,8Z,11Z,14Z,17Z)); TG(18:3(6Z,9Z,12Z)/18:2(9Z,12Z)/22:5(7Z,10Z,13Z,16Z,19Z)); TG(18:3(6Z,9Z,12Z)/18:2(9Z,12Z)/22:6(4Z,7Z,10Z,13Z,16Z,19Z)); TG(18:3(6Z,9Z,12Z)/18:2(9Z,12Z)/O-18:0); TG(18:3(6Z,9Z,12Z)/18:3(6Z,9Z,12Z)/18:3(6Z,9Z,12Z)); TG(18:3(6Z,9Z,12Z)/18:3(6Z,9Z,12Z)/20:2n6); TG(18:3(6Z,9Z,12Z)/18:3(6Z,9Z,12Z)/20:3n6); TG(18:3(6Z,9Z,12Z)/18:3(6Z,9Z,12Z)/20:4(5Z,8Z,11Z,14Z)); TG(18:3(6Z,9Z,12Z)/18:3(6Z,9Z,12Z)/22:2(13Z,16Z)); TG(18:3(6Z,9Z,12Z)/18:3(6Z,9Z,12Z)/22:4(7Z,10Z,13Z,16Z)); TG(18:3(6Z,9Z,12Z)/18:3(6Z,9Z,12Z)/22:5(4Z,7Z,10Z,13Z,16Z)); TG(18:3(6Z,9Z,12Z)/18:3(6Z,9Z,12Z)/18:3(9Z,12Z,15Z)); TG(18:3(6Z,9Z,12Z)/18:3(6Z,9Z,12Z)/18:4(6Z,9Z,12Z,15Z)); TG(18:3(6Z,9Z,12Z)/18:3(6Z,9Z,12Z)/20:4(8Z,11Z,14Z,17Z)); TG(18:3(6Z,9Z,12Z)/18:3(6Z,9Z,12Z)/20:5(5Z,8Z,11Z,14Z,17Z)); TG(18:3(6Z,9Z,12Z)/18:3(6Z,9Z,12Z)/22:5(7Z,10Z,13Z,16Z,19Z)); TG(18:3(6Z,9Z,12Z)/18:3(6Z,9Z,12Z)/22:6(4Z,7Z,10Z,13Z,16Z,19Z)); TG(18:3(6Z,9Z,12Z)/18:3(6Z,9Z,12Z)/O-18:0); TG(18:3(6Z,9Z,12Z)/20:2n6/18:3(6Z,9Z,12Z)); TG(18:3(6Z,9Z,12Z)/20:2n6/20:2n6); TG(18:3(6Z,9Z,12Z)/20:2n6/20:3n6); TG(18:3(6Z,9Z,12Z)/20:2n6/20:4(5Z,8Z,11Z,14Z)); TG(18:3(6Z,9Z,12Z)/20:2n6/22:2(13Z,16Z)); TG(18:3(6Z,9Z,12Z)/20:2n6/22:4(7Z,10Z,13Z,16Z)); TG(18:3(6Z,9Z,12Z)/20:2n6/22:5(4Z,7Z,10Z,13Z,16Z)); TG(18:3(6Z,9Z,12Z)/20:2n6/18:3(9Z,12Z,15Z)); TG(18:3(6Z,9Z,12Z)/20:2n6/18:4(6Z,9Z,12Z,15Z)); TG(18:3(6Z,9Z,12Z)/20:2n6/20:4(8Z,11Z,14Z,17Z)); TG(18:3(6Z,9Z,12Z)/20:2n6/20:5(5Z,8Z,11Z,14Z,17Z)); TG(18:3(6Z,9Z,12Z)/20:2n6/22:5(7Z,10Z,13Z,16Z,19Z)); TG(18:3(6Z,9Z,12Z)/20:2n6/22:6(4Z,7Z,10Z,13Z,16Z,19Z)); TG(18:3(6Z,9Z,12Z)/20:2n6/O-18:0); TG(18:3(6Z,9Z,12Z)/20:3n6/18:3(6Z,9Z,12Z)); TG(18:3(6Z,9Z,12Z)/20:3n6/20:2n6); TG(18:3(6Z,9Z,12Z)/20:3n6/20:3n6); TG(18:3(6Z,9Z,12Z)/20:3n6/20:4(5Z,8Z,11Z,14Z)); TG(18:3(6Z,9Z,12Z)/20:3n6/22:2(13Z,16Z)); TG(18:3(6Z,9Z,12Z)/20:3n6/22:4(7Z,10Z,13Z,16Z)); TG(18:3(6Z,9Z,12Z)/20:3n6/22:5(4Z,7Z,10Z,13Z,16Z)); TG(18:3(6Z,9Z,12Z)/20:3n6/18:3(9Z,12Z,15Z)); TG(18:3(6Z,9Z,12Z)/20:3n6/18:4(6Z,9Z,12Z,15Z)); TG(18:3(6Z,9Z,12Z)/20:3n6/20:4(8Z,11Z,14Z,17Z)); TG(18:3(6Z,9Z,12Z)/20:3n6/20:5(5Z,8Z,11Z,14Z,17Z)); TG(18:3(6Z,9Z,12Z)/20:3n6/22:5(7Z,10Z,13Z,16Z,19Z)); TG(18:3(6Z,9Z,12Z)/20:3n6/22:6(4Z,7Z,10Z,13Z,16Z,19Z)); TG(18:3(6Z,9Z,12Z)/20:3n6/O-18:0); TG(18:3(6Z,9Z,12Z)/20:4(5Z,8Z,11Z,14Z)/18:3(6Z,9Z,12Z)); TG(18:3(6Z,9Z,12Z)/20:4(5Z,8Z,11Z,14Z)/20:2n6); TG(18:3(6Z,9Z,12Z)/20:4(5Z,8Z,11Z,14Z)/20:3n6); TG(18:3(6Z,9Z,12Z)/20:4(5Z,8Z,11Z,14Z)/20:4(5Z,8Z,11Z,14Z)); TG(18:3(6Z,9Z,12Z)/20:4(5Z,8Z,11Z,14Z)/22:2(13Z,16Z)); TG(18:3(6Z,9Z,12Z)/20:4(5Z,8Z,11Z,14Z)/22:4(7Z,10Z,13Z,16Z)); TG(18:3(6Z,9Z,12Z)/20:4(5Z,8Z,11Z,14Z)/22:5(4Z,7Z,10Z,13Z,16Z)); TG(18:3(6Z,9Z,12Z)/20:4(5Z,8Z,11Z,14Z)/18:3(9Z,12Z,15Z)); TG(18:3(6Z,9Z,12Z)/20:4(5Z,8Z,11Z,14Z)/18:4(6Z,9Z,12Z,15Z)); TG(18:3(6Z,9Z,12Z)/20:4(5Z,8Z,11Z,14Z)/20:4(8Z,11Z,14Z,17Z)); TG(18:3(6Z,9Z,12Z)/20:4(5Z,8Z,11Z,14Z)/20:5(5Z,8Z,11Z,14Z,17Z)); TG(18:3(6Z,9Z,12Z)/20:4(5Z,8Z,11Z,14Z)/22:5(7Z,10Z,13Z,16Z,19Z)); TG(18:3(6Z,9Z,12Z)/20:4(5Z,8Z,11Z,14Z)/22:6(4Z,7Z,10Z,13Z,16Z,19Z)); TG(18:3(6Z,9Z,12Z)/20:4(5Z,8Z,11Z,14Z)/O-18:0); TG(18:3(6Z,9Z,12Z)/22:2(13Z,16Z)/18:3(6Z,9Z,12Z)); TG(18:3(6Z,9Z,12Z)/22:2(13Z,16Z)/20:2n6); TG(18:3(6Z,9Z,12Z)/22:2(13Z,16Z)/20:3n6); TG(18:3(6Z,9Z,12Z)/22:2(13Z,16Z)/20:4(5Z,8Z,11Z,14Z)); TG(18:3(6Z,9Z,12Z)/22:2(13Z,16Z)/22:2(13Z,16Z)); TG(18:3(6Z,9Z,12Z)/22:2(13Z,16Z)/22:4(7Z,10Z,13Z,16Z)); TG(18:3(6Z,9Z,12Z)/22:2(13Z,16Z)/22:5(4Z,7Z,10Z,13Z,16Z)); TG(18:3(6Z,9Z,12Z)/22:2(13Z,16Z)/18:3(9Z,12Z,15Z)); TG(18:3(6Z,9Z,12Z)/22:2(13Z,16Z)/18:4(6Z,9Z,12Z,15Z)); TG(18:3(6Z,9Z,12Z)/22:2(13Z,16Z)/20:4(8Z,11Z,14Z,17Z)); TG(18:3(6Z,9Z,12Z)/22:2(13Z,16Z)/20:5(5Z,8Z,11Z,14Z,17Z)); TG(18:3(6Z,9Z,12Z)/22:2(13Z,16Z)/22:5(7Z,10Z,13Z,16Z,19Z)); TG(18:3(6Z,9Z,12Z)/22:2(13Z,16Z)/22:6(4Z,7Z,10Z,13Z,16Z,19Z)); TG(18:3(6Z,9Z,12Z)/22:2(13Z,16Z)/O-18:0); TG(18:3(6Z,9Z,12Z)/22:4(7Z,10Z,13Z,16Z)/18:3(6Z,9Z,12Z)); TG(18:3(6Z,9Z,12Z)/22:4(7Z,10Z,13Z,16Z)/20:2n6); TG(18:3(6Z,9Z,12Z)/22:4(7Z,10Z,13Z,16Z)/20:3n6); TG(18:3(6Z,9Z,12Z)/22:4(7Z,10Z,13Z,16Z)/20:4(5Z,8Z,11Z,14Z)); TG(18:3(6Z,9Z,12Z)/22:4(7Z,10Z,13Z,16Z)/22:2(13Z,16Z)); TG(18:3(6Z,9Z,12Z)/22:4(7Z,10Z,13Z,16Z)/22:4(7Z,10Z,13Z,16Z)); TG(18:3(6Z,9Z,12Z)/22:4(7Z,10Z,13Z,16Z)/22:5(4Z,7Z,10Z,13Z,16Z)); TG(18:3(6Z,9Z,12Z)/22:4(7Z,10Z,13Z,16Z)/18:3(9Z,12Z,15Z)); TG(18:3(6Z,9Z,12Z)/22:4(7Z,10Z,13Z,16Z)/18:4(6Z,9Z,12Z,15Z)); TG(18:3(6Z,9Z,12Z)/22:4(7Z,10Z,13Z,16Z)/20:4(8Z,11Z,14Z,17Z)); TG(18:3(6Z,9Z,12Z)/22:4(7Z,10Z,13Z,16Z)/20:5(5Z,8Z,11Z,14Z,17Z)); TG(18:3(6Z,9Z,12Z)/22:4(7Z,10Z,13Z,16Z)/22:5(7Z,10Z,13Z,16Z,19Z)); TG(18:3(6Z,9Z,12Z)/22:4(7Z,10Z,13Z,16Z)/22:6(4Z,7Z,10Z,13Z,16Z,19Z)); TG(18:3(6Z,9Z,12Z)/22:4(7Z,10Z,13Z,16Z)/O-18:0); TG(18:3(6Z,9Z,12Z)/22:5(4Z,7Z,10Z,13Z,16Z)/18:3(6Z,9Z,12Z)); TG(18:3(6Z,9Z,12Z)/22:5(4Z,7Z,10Z,13Z,16Z)/20:2n6); TG(18:3(6Z,9Z,12Z)/22:5(4Z,7Z,10Z,13Z,16Z)/20:3n6); TG(18:3(6Z,9Z,12Z)/22:5(4Z,7Z,10Z,13Z,16Z)/20:4(5Z,8Z,11Z,14Z)); TG(18:3(6Z,9Z,12Z)/22:5(4Z,7Z,10Z,13Z,16Z)/22:2(13Z,16Z)); TG(18:3(6Z,9Z,12Z)/22:5(4Z,7Z,10Z,13Z,16Z)/22:4(7Z,10Z,13Z,16Z)); TG(18:3(6Z,9Z,12Z)/22:5(4Z,7Z,10Z,13Z,16Z)/22:5(4Z,7Z,10Z,13Z,16Z)); TG(18:3(6Z,9Z,12Z)/22:5(4Z,7Z,10Z,13Z,16Z)/18:3(9Z,12Z,15Z)); TG(18:3(6Z,9Z,12Z)/22:5(4Z,7Z,10Z,13Z,16Z)/18:4(6Z,9Z,12Z,15Z)); TG(18:3(6Z,9Z,12Z)/22:5(4Z,7Z,10Z,13Z,16Z)/20:4(8Z,11Z,14Z,17Z)); TG(18:3(6Z,9Z,12Z)/22:5(4Z,7Z,10Z,13Z,16Z)/20:5(5Z,8Z,11Z,14Z,17Z)); TG(18:3(6Z,9Z,12Z)/22:5(4Z,7Z,10Z,13Z,16Z)/22:5(7Z,10Z,13Z,16Z,19Z)); TG(18:3(6Z,9Z,12Z)/22:5(4Z,7Z,10Z,13Z,16Z)/22:6(4Z,7Z,10Z,13Z,16Z,19Z)); TG(18:3(6Z,9Z,12Z)/22:5(4Z,7Z,10Z,13Z,16Z)/O-18:0); TG(18:3(6Z,9Z,12Z)/18:3(9Z,12Z,15Z)/18:3(6Z,9Z,12Z)); TG(18:3(6Z,9Z,12Z)/18:3(9Z,12Z,15Z)/20:2n6); TG(18:3(6Z,9Z,12Z)/18:3(9Z,12Z,15Z)/20:3n6); TG(18:3(6Z,9Z,12Z)/18:3(9Z,12Z,15Z)/20:4(5Z,8Z,11Z,14Z)); TG(18:3(6Z,9Z,12Z)/18:3(9Z,12Z,15Z)/22:2(13Z,16Z)); TG(18:3(6Z,9Z,12Z)/18:3(9Z,12Z,15Z)/22:4(7Z,10Z,13Z,16Z)); TG(18:3(6Z,9Z,12Z)/18:3(9Z,12Z,15Z)/22:5(4Z,7Z,10Z,13Z,16Z)); TG(18:3(6Z,9Z,12Z)/18:3(9Z,12Z,15Z)/18:3(9Z,12Z,15Z)); TG(18:3(6Z,9Z,12Z)/18:3(9Z,12Z,15Z)/18:4(6Z,9Z,12Z,15Z)); TG(18:3(6Z,9Z,12Z)/18:3(9Z,12Z,15Z)/20:4(8Z,11Z,14Z,17Z)); TG(18:3(6Z,9Z,12Z)/18:3(9Z,12Z,15Z)/20:5(5Z,8Z,11Z,14Z,17Z)); TG(18:3(6Z,9Z,12Z)/18:3(9Z,12Z,15Z)/22:5(7Z,10Z,13Z,16Z,19Z)); TG(18:3(6Z,9Z,12Z)/18:3(9Z,12Z,15Z)/22:6(4Z,7Z,10Z,13Z,16Z,19Z)); TG(18:3(6Z,9Z,12Z)/18:3(9Z,12Z,15Z)/O-18:0); TG(18:3(6Z,9Z,12Z)/18:4(6Z,9Z,12Z,15Z)/18:3(6Z,9Z,12Z)); TG(18:3(6Z,9Z,12Z)/18:4(6Z,9Z,12Z,15Z)/20:2n6); TG(18:3(6Z,9Z,12Z)/18:4(6Z,9Z,12Z,15Z)/20:3n6); TG(18:3(6Z,9Z,12Z)/18:4(6Z,9Z,12Z,15Z)/20:4(5Z,8Z,11Z,14Z)); TG(18:3(6Z,9Z,12Z)/18:4(6Z,9Z,12Z,15Z)/22:2(13Z,16Z)); TG(18:3(6Z,9Z,12Z)/18:4(6Z,9Z,12Z,15Z)/22:4(7Z,10Z,13Z,16Z)); TG(18:3(6Z,9Z,12Z)/18:4(6Z,9Z,12Z,15Z)/22:5(4Z,7Z,10Z,13Z,16Z)); TG(18:3(6Z,9Z,12Z)/18:4(6Z,9Z,12Z,15Z)/18:3(9Z,12Z,15Z)); TG(18:3(6Z,9Z,12Z)/18:4(6Z,9Z,12Z,15Z)/18:4(6Z,9Z,12Z,15Z)); TG(18:3(6Z,9Z,12Z)/18:4(6Z,9Z,12Z,15Z)/20:4(8Z,11Z,14Z,17Z)); TG(18:3(6Z,9Z,12Z)/18:4(6Z,9Z,12Z,15Z)/20:5(5Z,8Z,11Z,14Z,17Z)); TG(18:3(6Z,9Z,12Z)/18:4(6Z,9Z,12Z,15Z)/22:5(7Z,10Z,13Z,16Z,19Z)); TG(18:3(6Z,9Z,12Z)/18:4(6Z,9Z,12Z,15Z)/22:6(4Z,7Z,10Z,13Z,16Z,19Z)); TG(18:3(6Z,9Z,12Z)/18:4(6Z,9Z,12Z,15Z)/O-18:0); TG(18:3(6Z,9Z,12Z)/20:4(8Z,11Z,14Z,17Z)/18:3(6Z,9Z,12Z)); TG(18:3(6Z,9Z,12Z)/20:4(8Z,11Z,14Z,17Z)/20:2n6); TG(18:3(6Z,9Z,12Z)/20:4(8Z,11Z,14Z,17Z)/20:3n6); TG(18:3(6Z,9Z,12Z)/20:4(8Z,11Z,14Z,17Z)/20:4(5Z,8Z,11Z,14Z)); TG(18:3(6Z,9Z,12Z)/20:4(8Z,11Z,14Z,17Z)/22:2(13Z,16Z)); TG(18:3(6Z,9Z,12Z)/20:4(8Z,11Z,14Z,17Z)/22:4(7Z,10Z,13Z,16Z)); TG(18:3(6Z,9Z,12Z)/20:4(8Z,11Z,14Z,17Z)/22:5(4Z,7Z,10Z,13Z,16Z))